A KEGG organism pathway
Organism: Mycobacterium avium subsp. avium (Prokaryotes > Bacteria > Actinomycetota > Mycobacterium)
The steps and any description are KEGG's general ones. This genome's genes are matched to them by orthology.
Only part of this genome's gene assignments is listed here.

[Interactions and regulation (reference wiring, genes placed by orthology)]
* iscS activates sseA_1/cysA1/sseA_2.
* iscS activates moeZ.
* iscS activates thiI.

[Genes]
* mnmA (MAA44156_00830): tRNA-uridine 2-sulfurtransferase [K00566; EC 2.8.1.13]
* sseA_1 (MAA44156_02270): thiosulfate/3-mercaptopyruvate sulfurtransferase [K01011; EC 2.8.1.1, 2.8.1.2]
* cysA1 (MAA44156_03473): thiosulfate/3-mercaptopyruvate sulfurtransferase [K01011; EC 2.8.1.1, 2.8.1.2]
* sseA_2 (MAA44156_03699): thiosulfate/3-mercaptopyruvate sulfurtransferase [K01011; EC 2.8.1.1, 2.8.1.2]
* thiI (MAA44156_01691): tRNA uracil 4-sulfurtransferase [K03151; EC 2.8.1.4]
* moaE1 (MAA44156_03277): molybdopterin synthase catalytic subunit [K03635; EC 2.8.1.12]
* moaC2 (MAA44156_03279): cyclic pyranopterin monophosphate synthase [K03637; EC 4.6.1.17]
* moaA (MAA44156_03274): GTP 3',8-cyclase [K03639; EC 4.1.99.22]
* iscS (MAA44156_00829): cysteine desulfurase [K04487; EC 2.8.1.7]
* moeZ (MAA44156_03598): sulfur-carrier protein adenylyltransferase/sulfurtransferase [K21147; EC 2.7.7.80, 2.7.7.-, 2.8.1.11, 2.8.1.-]

This pathway is Sulfur relay system - Mycobacterium avium subsp. avium.
KEGG pathway mavm04122
Class: Genetic Information Processing > Folding, sorting and degradation
